One subsystem of 1261066.4 (emmamglass/bacterialvaginosis_interactions), a genome-scale metabolic model of Gardnerella vaginalis JCP8108: 9 reactions and 10 genes.
The model file names no subsystems; reactions are grouped by the subsystem or pathway that their identifiers have in BiGG, VMH, KEGG or MetaCyc, so a group may be only a fragment of its pathway.
Identifiers like ssan:NX02_18490 are KEGG genes, often of other species, which seem to stand in for this genome's matching genes.

1. Magnesium-protoporphyrin IX chelatase, EC 6.6.1.1
   H2O + ATP + Mg + Protoporphyrin <=> ADP + Phosphate + 3 H+ + Mg-protoporphyrin IX  (cytosol)
   Genes: ssan:NX02_18490 or mka:MK0192

2. 3-vinylbacteriochlorophyllide-a:ferredoxin oxidoreductase
   Chlorophyllide + Reducedferredoxin + 2 H+ <=> 2-deacetyl-2-vinyl bacteriochlorophyllide a + Oxidizedferredoxin  (cytosol)
   Genes: paa:Paes_1535

3. 3-hydroxyethylbacteriochlorophyllide-a:ferredoxin oxidoreductase
   2-devinyl-2-hydroxyethylchlorophyllide a + 2 H+ + Reducedferredoxin <=> 3-Hydroxyethylbacteriochlorophyllide a + Oxidizedferredoxin  (cytosol)
   Genes: paa:Paes_1535

4. alpha-ribazole 5-phosphate phosphatase, EC 3.1.3.73
   alpha-Ribazole 5'-phosphate + H2O => alpha-Ribazole + Phosphate  (cytosol)
   Genes: cjk:jk0669

5. Anaerobic Cobalt Chelatase, EC 4.99.1.3
   Co2+ + Sirohydrochlorin <=> Cobalt-precorrin 2 + 2 H+  (cytosol)
   Genes: kal:KALB_1452

6. adenosylcobyric acid synthase (glutamine-hydrolysing), EC 6.3.5.10
   Adenosyl cobyrinate diamide + 4 H2O + 4 ATP + 4 L-Glutamine <=> Adenosylcobyric acid + 4 ADP + 4 Phosphate + 4 L-Glutamate + 4 H+  (cytosol)
   Genes: dor:Desor_2793

7. S-Adenosyl-L-Methionine:Cobalt-Precorrin-5B (C1)-Methyltransferase, EC 2.1.1.195
   Cobalt-precorrin 5B + S-Adenosyl-L-methionine <=> Cobalt-precorrin 6 + S-Adenosyl-homocysteine + H+  (cytosol)
   Genes: fpra:CG447_11805 or pth:PTH_0951

8. Coproporphyrinogen-Iii:S-Adenosyl-L-Methionine Oxidoreductase(Decarboxylating), EC 1.3.98.3, 1.3.99.22
   CoproporphyrinogenIII + 2 S-Adenosyl-L-methionine <=> ProtoporphyrinogenIX + 2 5'-Deoxyadenosine + 2 CO2 + 2 L-Methionine  (cytosol)
   Genes: sth:STH483

9. (S)-4-Amino-5-oxopentanoate 4,5-aminomutase, EC 5.4.3.8
   L-Glutamate1-semialdehyde <=> 5-Aminolevulinate  (cytosol)
   Genes: ckp:ckrop_1905

Genes: ssan:NX02_18490, mka:MK0192, paa:Paes_1535, cjk:jk0669, kal:KALB_1452, dor:Desor_2793, fpra:CG447_11805, pth:PTH_0951, sth:STH483, ckp:ckrop_1905

Subsystem: Porphyrin and chlorophyll metabolism